SRR9205629.asm1 (Gibbons-Lab/2021_microbiome_course_data): Carbohydrate Metabolism
Organism: an organism or community that the file does not name
6 reactions and 3 genes.
The model file names no subsystems; reactions are grouped by the subsystem or pathway that their identifiers have in BiGG, VMH, KEGG or MetaCyc, so a group may be only a fragment of its pathway.

- Acetate + ATP -> Acetyl adenylate + Diphosphate in the cytosol. Acetate CoA ligase AMP-forming, encoded by k141_74_73.
- Acetyl adenylate + Coenzyme A <-> Acetyl-CoA + AMP in the cytosol. Acetyl adenylate CoA ligase AMP-forming, encoded by k141_74_73.
- D-Glucose <-> Beta-D-Glucose in the cytosol. Alpha-D-Glucose 1-epimerase, no gene assigned.
- ATP + Beta-D-Glucose -> ADP + Beta D glucose 6 phosphate + H+ in the cytosol. ATP D-glucose 6-phosphotransferase, encoded by k141_6_12.
- Alpha D-glucose <-> D-Glucose in the cytosol. Aldose 1-epimerase (EC 5.1.3.3), encoded by k141_24_23.
- ATP + D-Glucose -> ADP + D-Glucose 6-phosphate + H+ in the cytosol. Hexokinase (D-glucose:ATP), encoded by k141_6_12.

Genes: k141_74_73, k141_6_12, k141_24_23